# Metabolic pathways - Serratia ureilytica (part 6 of 10)
KEGG pathway suri01100
Organism: Serratia ureilytica (Prokaryotes > Bacteria > Enterobacteria > Serratia)
Genes are placed on KEGG's reference pathway by orthology. The organism may not use every step.

[NAD biosynthesis, tryptophan => quinolinate => NAD (module M00912, partly present)]
Step 3: L-Kynurenine <=> 3-Hydroxy-L-kynurenine. Reaction R01960. No gene is listed for this step.
Step 4: 3-Hydroxy-L-kynurenine <=> 3-Hydroxyanthranilate. Reaction R02668. No gene is listed for this step.
Step 5: 3-Hydroxyanthranilate <=> 2-Amino-3-carboxymuconate semialdehyde. Reaction R02665. No gene is listed for this step.
Step 6: 2-Amino-3-carboxymuconate semialdehyde <=> Quinolinate. Quinolinate + H2O <=> 2-Amino-3-carboxymuconate semialdehyde (R04293). Non-enzymatic.
Step 7: Quinolinate <=> Nicotinate D-ribonucleotide. Reaction R03348 (nadC), as in step 3 of module M00115.
Step 8: Nicotinate D-ribonucleotide <=> Deamino-NAD+. Reaction R03005 (nadD, nadR), as in step 4 of module M00115.
Step 9: Deamino-NAD+ <=> NAD+. Reaction R00257 (J0X03_05145), as in step 5 of module M00115.

[Homoprotocatechuate degradation, homoprotocatechuate => 2-oxohept-3-enedioate (module M00533, partly present)]
Step 1: 3,4-Dihydroxyphenylacetate <=> 2-Hydroxy-5-carboxymethylmuconate semialdehyde. Reaction R03303. No gene is listed for this step.
Step 2: 2-Hydroxy-5-carboxymethylmuconate semialdehyde <=> 5-Carboxymethyl-2-hydroxymuconate. 2-Hydroxy-5-carboxymethylmuconate semialdehyde + NAD+ + H2O <=> 5-Carboxymethyl-2-hydroxymuconate + NADH + H+ (R04418, EC 1.2.1.60). Catalysed by 5-carboxymethyl-2-hydroxymuconic-semialdehyde dehydrogenase: hpaE (J0X03_21070).
Step 3: 5-Carboxymethyl-2-hydroxymuconate <=> 5-Carboxy-2-oxohept-3-enedioate (R04379, EC 5.3.3.10). Catalysed by 5-carboxymethyl-2-hydroxymuconate isomerase: J0X03_21060.
Step 4: 5-Carboxy-2-oxohept-3-enedioate <=> 2-Hydroxyhepta-2,4-dienedioate. 5-Carboxy-2-oxohept-3-enedioate <=> 2-Hydroxyhepta-2,4-dienedioate + CO2 (R04380, EC 4.1.1.68). Catalysed by 5-oxopent-3-ene-1,2,5-tricarboxylate decarboxylase / 2-hydroxyhepta-2,4-diene-1,7-dioate isomerase: J0X03_21075, J0X03_21080.
Step 5: 2-Hydroxyhepta-2,4-dienedioate <=> 2-Oxohept-3-enedioate. 2-Oxohept-3-enedioate <=> 2-Hydroxyhepta-2,4-dienedioate (R04134, EC 5.3.3.-). Catalysed by 5-oxopent-3-ene-1,2,5-tricarboxylate decarboxylase / 2-hydroxyhepta-2,4-diene-1,7-dioate isomerase: J0X03_21075, J0X03_21080.

[Galacturonate degradation, bacteria, galacturonate => pyruvate + glyceraldehyde-3P (module M00631, partly present)]
Step 1: D-Galacturonate <=> D-Tagaturonate (R01983, EC 5.3.1.12). Catalysed by glucuronate isomerase: uxaC.
Step 2: D-Tagaturonate <=> D-Altronate. Reaction R02555. No gene is listed for this step.
Step 3: D-Altronate <=> 2-Dehydro-3-deoxy-D-gluconate. D-Altronate <=> 2-Dehydro-3-deoxy-D-gluconate + H2O (R01540, EC 4.2.1.7). Catalysed by altronate hydrolase: J0X03_02700.
Step 4: 2-Dehydro-3-deoxy-D-gluconate <=> 2-Dehydro-3-deoxy-6-phospho-D-gluconate. Reaction R01541 (J0X03_00640, J0X03_23700), as in step 4 of module M00061.
Step 5: 2-Dehydro-3-deoxy-6-phospho-D-gluconate <=> Pyruvate + D-Glyceraldehyde 3-phosphate. Reaction R05605 (J0X03_01805, J0X03_10065), as in step 5 of module M00061.

[Cysteine biosynthesis, methionine => cysteine (module M00609, partly present)]
Step 1: L-Methionine <=> S-Adenosyl-L-methionine. Reaction R00177 (metK), as in step 1 of module M00034.
Step 2: S-Adenosyl-L-methionine <=> S-Adenosyl-L-homocysteine. Reaction R10404. No gene is listed for this step.
Step 3: S-Adenosyl-L-homocysteine <=> S-Ribosyl-L-homocysteine. S-Adenosyl-L-homocysteine + H2O <=> S-Ribosyl-L-homocysteine + Adenine (R00194, EC 3.2.2.9). Catalysed by adenosylhomocysteine nucleosidase: mtnN.
Step 4: S-Ribosyl-L-homocysteine <=> L-Homocysteine. S-Ribosyl-L-homocysteine <=> (S)-4,5-Dihydroxypentane-2,3-dione + L-Homocysteine (R01291, EC 4.4.1.21). Catalysed by S-ribosylhomocysteine lyase: luxS (J0X03_19825).
Step 5: L-Homocysteine <=> L-Cystathionine. Reaction R10305. No gene is listed for this step.
Step 6: L-Cystathionine <=> L-Cysteine. Reaction R01001 (J0X03_15670), as in step 2 of module M00338.

[Adenine ribonucleotide degradation, AMP => Urate (module M00958, partly present)]
Step 1: AMP <=> IMP. Reaction R00181. No gene is listed for this step.
Step 2: IMP <=> Inosine. IMP + H2O <=> Inosine + Orthophosphate (R01126, EC 3.1.3.5, 3.1.3.-). Catalysed by 5'-nucleotidase: J0X03_17880; 5'/3'-nucleotidase: surE (J0X03_20070); 5'-nucleotidase / UDP-sugar diphosphatase: J0X03_18400; GMP/IMP 5'-nucleotidase: yrfG (J0X03_01235).
Step 3: From the substrate of step 1: AMP <=> Adenosine. AMP + H2O <=> Adenosine + Orthophosphate (R00183, EC 3.1.3.5). Catalysed by 5'-nucleotidase: J0X03_17880; 5'/3'-nucleotidase: surE; 5'-nucleotidase / UDP-sugar diphosphatase: J0X03_18400.
Step 4: Adenosine <=> Inosine. Adenosine + H2O <=> Inosine + Ammonia (R01560, EC 3.5.4.4). Catalysed by adenosine deaminase: add (J0X03_00815), add (J0X03_12620); purine-nucleoside/S-methyl-5'-thioadenosine phosphorylase / adenosine deaminase: pgeF.
Step 5: Inosine <=> Hypoxanthine. Inosine + Orthophosphate <=> Hypoxanthine + alpha-D-Ribose 1-phosphate (R01863, EC 2.4.2.1). Catalysed by purine-nucleoside phosphorylase: xapA (J0X03_02980); purine-nucleoside phosphorylase: deoD (J0X03_20860); purine-nucleoside/S-methyl-5'-thioadenosine phosphorylase / adenosine deaminase: pgeF; purine/pyrimidine-nucleoside phosphorylase: ppnP (J0X03_18990).
Step 6: Hypoxanthine <=> Xanthine. Reaction R01768 or R01769. No gene is listed for this step.
Step 7: Xanthine <=> Urate. Reaction R02103 or R02107. No gene is listed for this step.

[GABA (gamma-Aminobutyrate) shunt (module M00027, partly present)]
Step 1: L-Glutamate <=> 4-Aminobutanoate. Reaction R00261. No gene is listed for this step.
Step 2: 4-Aminobutanoate <=> Succinate semialdehyde. 4-Aminobutanoate + 2-Oxoglutarate <=> Succinate semialdehyde + L-Glutamate (R01648, EC 2.6.1.19). Catalysed by 4-aminobutyrate aminotransferase: J0X03_02750.
Step 3: Succinate semialdehyde <=> Succinate. Succinate semialdehyde + NAD+ + H2O <=> Succinate + NADH + H+ (R00713, EC 1.2.1.16). Catalysed by succinate-semialdehyde dehydrogenase / glutarate-semialdehyde dehydrogenase: J0X03_02755, gabD (J0X03_08475), J0X03_11300. Alternatively: Succinate semialdehyde + NADP+ + H2O <=> Succinate + NADPH + H+ (R00714, EC 1.2.1.16, 1.2.1.79). Catalysed by succinate-semialdehyde dehydrogenase / glutarate-semialdehyde dehydrogenase: J0X03_02755, gabD, J0X03_11300.

[C1-unit interconversion, prokaryotes (module M00140, partly present)]
Step 1: Tetrahydrofolate <=> 5,10-Methylenetetrahydrofolate. 5,10-Methylenetetrahydrofolate + Glycine + H2O <=> Tetrahydrofolate + L-Serine (R00945, EC 2.1.2.1). Catalysed by glycine hydroxymethyltransferase: J0X03_05210.
Step 2: 5,10-Methylenetetrahydrofolate <=> 5,10-Methenyltetrahydrofolate. 5,10-Methylenetetrahydrofolate + NADP+ <=> 5,10-Methenyltetrahydrofolate + NADPH (R01220, EC 1.5.1.5). Catalysed by methylenetetrahydrofolate dehydrogenase (NADP+) / methenyltetrahydrofolate cyclohydrolase: folD (J0X03_18175).
Step 3: 5,10-Methenyltetrahydrofolate <=> 10-Formyltetrahydrofolate. 5,10-Methenyltetrahydrofolate + H2O <=> 10-Formyltetrahydrofolate + H+ (R01655, EC 3.5.4.9). Catalysed by methylenetetrahydrofolate dehydrogenase (NADP+) / methenyltetrahydrofolate cyclohydrolase: folD.
Step 4: 10-Formyltetrahydrofolate <=> Tetrahydrofolate. Reaction R00943. No gene is listed for this step.

[Isoleucine biosynthesis, pyruvate => 2-oxobutanoate (module M00535, partly present)]
Step 1: Pyruvate <=> (R)-2-Methylmalate. Reaction R07399. No gene is listed for this step.
Step 2: (R)-2-Methylmalate <=> 2-Methylmaleate. (R)-2-Methylmalate <=> 2-Methylmaleate + H2O (R03896, EC 4.2.1.35). Catalysed by 3-isopropylmalate/(R)-2-methylmalate dehydratase large subunit: leuC; 3-isopropylmalate/(R)-2-methylmalate dehydratase small subunit: leuD.
Step 3: 2-Methylmaleate <=> D-erythro-3-Methylmalate. 2-Methylmaleate + H2O <=> D-erythro-3-Methylmalate (R03898, EC 4.2.1.35). Catalysed by 3-isopropylmalate/(R)-2-methylmalate dehydratase large subunit: leuC; 3-isopropylmalate/(R)-2-methylmalate dehydratase small subunit: leuD.
Step 4: D-erythro-3-Methylmalate <=> 2-Oxobutanoate. 2-Oxobutanoate + CO2 + NADH + H+ <=> D-erythro-3-Methylmalate + NAD+ (R00994, EC 1.1.1.85). Catalysed by 3-isopropylmalate dehydrogenase: leuB.

[Guanine ribonucleotide degradation, GMP => Urate (module M00959, partly present)]
Step 1: GMP <=> Guanosine. GMP + H2O <=> Guanosine + Orthophosphate (R01227, EC 3.1.3.5, 3.1.3.-). Catalysed by 5'-nucleotidase: J0X03_17880; 5'/3'-nucleotidase: surE; 5'-nucleotidase / UDP-sugar diphosphatase: J0X03_18400; GMP/IMP 5'-nucleotidase: yrfG.
Step 2: Guanosine <=> Guanine. Guanosine + Orthophosphate <=> Guanine + alpha-D-Ribose 1-phosphate (R02147, EC 2.4.2.1). Catalysed by purine-nucleoside phosphorylase: xapA; purine-nucleoside phosphorylase: deoD; purine-nucleoside/S-methyl-5'-thioadenosine phosphorylase / adenosine deaminase: pgeF; purine/pyrimidine-nucleoside phosphorylase: ppnP.
Step 3: Guanine <=> Xanthine. Guanine + H2O <=> Xanthine + Ammonia (R01676, EC 3.5.4.3). Catalysed by guanine deaminase: guaD (J0X03_12410).
Step 4: Xanthine <=> Urate. Reaction R02103 or R02107. No gene is listed for this step.

[Staphylopine biosynthesis, L-histidine => staphylopine (module M00949, partly present)]
Step 1: L-Histidine <=> D-Histidine. Reaction R12313. No gene is listed for this step.
Step 2: D-Histidine <=> (2S)-2-Amino-4-{[(1R)-1-carboxy-2-(1H-imidazol-4-yl)ethyl]amino}butanoate. S-Adenosyl-L-methionine + D-Histidine <=> (2S)-2-Amino-4-{[(1R)-1-carboxy-2-(1H-imidazol-4-yl)ethyl]amino}butanoate + 5'-Methylthioadenosine (R12341, EC 2.5.1.152). Catalysed by histidine 2-aminobutanoyltransferase: J0X03_13345.
Step 3: (2S)-2-Amino-4-{[(1R)-1-carboxy-2-(1H-imidazol-4-yl)ethyl]amino}butanoate <=> Staphylopine. Staphylopine + NADP+ + H2O <=> (2S)-2-Amino-4-{[(1R)-1-carboxy-2-(1H-imidazol-4-yl)ethyl]amino}butanoate + Pyruvate + NADPH + H+ (R12237, EC 1.5.1.52). Catalysed by staphylopine/pseudopaline/yersinopine dehydrogenase: J0X03_13350.

[GDP-DDmanHep biosynthesis, sedoheptulose-7P => GDP-DDmanHep (module M01028, partly present)]
Step 1: Sedoheptulose 7-phosphate <=> D-glycero-alpha-D-manno-Heptose 7-phosphate (R09769, EC 5.3.1.28). Catalysed by D-sedoheptulose 7-phosphate isomerase: lpcA.
Step 2: D-glycero-alpha-D-manno-Heptose 7-phosphate <=> D-glycero-alpha-D-manno-Heptose 1,7-bisphosphate. Reaction R09770. No gene is listed for this step.
Step 3: D-glycero-alpha-D-manno-Heptose 1,7-bisphosphate <=> D-glycero-alpha-D-manno-Heptose 1-phosphate. D-glycero-alpha-D-manno-Heptose 1,7-bisphosphate + H2O <=> D-glycero-alpha-D-manno-Heptose 1-phosphate + Orthophosphate (R09771, EC 3.1.3.83). Catalysed by D-glycero-D-manno-heptose 1,7-bisphosphate phosphatase: gmhB.
Step 4: D-glycero-alpha-D-manno-Heptose 1-phosphate <=> GDP-D-glycero-alpha-D-manno-heptose. Reaction R09772. No gene is listed for this step.

[Further reactions]
* 3-Oxopropanoate <=> 3-Hydroxypropanoate. 3-Hydroxypropanoate + NADP+ <=> 3-Oxopropanoate + NADPH + H+ (R09289, EC 1.1.1.-). Catalysed by 3-hydroxy acid dehydrogenase / malonic semialdehyde reductase: ydfG (J0X03_12440).
* 3-Hydroxypropionyl-CoA <=> Propenoyl-CoA. 3-Hydroxypropionyl-CoA <=> Propenoyl-CoA + H2O (R03045, EC 4.2.1.17). Catalysed by enoyl-CoA hydratase: J0X03_08555; 3-hydroxyacyl-CoA dehydrogenase / enoyl-CoA hydratase / 3-hydroxybutyryl-CoA epimerase: fadJ; 3-hydroxyacyl-CoA dehydrogenase / enoyl-CoA hydratase / 3-hydroxybutyryl-CoA epimerase / enoyl-CoA isomerase: fadB.
* Propenoyl-CoA <=> Propanoyl-CoA. Propanoyl-CoA + NADP+ <=> Propenoyl-CoA + NADPH + H+ (R00919, EC 1.3.1.-). Catalysed by acrylyl-CoA reductase (NADPH): J0X03_02225.
* 2-Hydroxymuconate <=> gamma-Oxalocrotonate (R03966, EC 5.3.2.6). Catalysed by 4-oxalocrotonate tautomerase: J0X03_16120.
* Acetaldehyde <=> Acetyl-CoA. Acetaldehyde + CoA + NAD+ <=> Acetyl-CoA + NADH + H+ (R00228, EC 1.2.1.10). Catalysed by acetaldehyde dehydrogenase / alcohol dehydrogenase: adhE (J0X03_10380).
* 2-Hydroxy-5-methyl-cis,cis-muconate <=> 2-Oxo-5-methyl-cis-muconate (R05389, EC 5.3.2.6). Catalysed by 4-oxalocrotonate tautomerase: J0X03_16120.
* 3-Oxo-OPC8-CoA <=> OPC6-CoA. OPC6-CoA + Acetyl-CoA <=> CoA + 3-Oxo-OPC8-CoA (R07891, EC 2.3.1.16). Catalysed by acetyl-CoA acyltransferase: fadI, fadA.
* 3-Oxo-OPC6-CoA <=> OPC4-CoA. OPC4-CoA + Acetyl-CoA <=> CoA + 3-Oxo-OPC6-CoA (R07895, EC 2.3.1.16). Catalysed by acetyl-CoA acyltransferase: fadI, fadA.
* 3-Oxo-OPC4-CoA <=> (+)-7-Isojasmonic acid CoA. (+)-7-Isojasmonic acid CoA + Acetyl-CoA <=> CoA + 3-Oxo-OPC4-CoA (R07899, EC 2.3.1.16). Catalysed by acetyl-CoA acyltransferase: fadI, fadA.
* 2-Oxoglutarate <=> L-Glutamate. L-Glutamate + NADP+ + H2O <=> 2-Oxoglutarate + Ammonia + NADPH + H+ (R00248, EC 1.4.1.13, 1.4.1.3, 1.4.1.4). Catalysed by glutamate dehydrogenase (NAD(P)+): J0X03_11600; glutamate dehydrogenase (NADP+): gdhA (J0X03_00780); glutamate synthase (NADPH) large chain: gltB (J0X03_02570); glutamate synthase (NADPH) small chain: J0X03_02565.
* trans-Anhydromevalonate 5-phosphate <=> Isopentenyl phosphate. trans-Anhydromevalonate 5-phosphate <=> Isopentenyl phosphate + CO2 (R12895, EC 4.1.1.126). Catalysed by flavin prenyltransferase: J0X03_06830.
* 5-Oxopentanoate <=> Glutarate. 5-Oxopentanoate + NAD+ + H2O <=> Glutarate + NADH + H+ (R02401, EC 1.2.1.20). Catalysed by succinate-semialdehyde dehydrogenase / glutarate-semialdehyde dehydrogenase: J0X03_02755, gabD, J0X03_11300.
* L-Lysine <=> D-Lysine (R00460, EC 5.1.1.10). Catalysed by amino-acid racemase: J0X03_06390.
* Delta1-Piperideine-2-carboxylate <=> L-Pipecolate. L-Pipecolate + NADP+ <=> Delta1-Piperideine-2-carboxylate + NADPH + H+ (R02203, EC 1.5.1.21). Catalysed by delta1-piperideine-2-carboxylate reductase: J0X03_14790.
* 2-Oxoadipate <=> (R)-2-Hydroxyglutarate. 2-Oxoadipate + Oxygen <=> (R)-2-Hydroxyglutarate + CO2 (R13011, EC 1.13.11.93). Catalysed by 2-oxoadipate dioxygenase/decarboxylase: J0X03_15215.
* (R)-2-Hydroxyglutarate <=> 2-Oxoglutarate (R13036, EC 1.1.-.-). Catalysed by (R)-2-hydroxyglutarate dehydrogenase: J0X03_12990.
* Hydroxypyruvate <=> D-Glycerate. D-Glycerate + NAD+ <=> Hydroxypyruvate + NADH + H+ (R01388, EC 1.1.1.81). Catalysed by glyoxylate/hydroxypyruvate/2-ketogluconate reductase: ghrB (J0X03_23710); glyoxylate/hydroxypyruvate reductase: ghrA (J0X03_14235).
* D-Glycerate <=> 2-Phospho-D-glycerate. D-Glycerate + ATP <=> 2-Phospho-D-glycerate + ADP (R08572, EC 2.7.1.165). Catalysed by glycerate 2-kinase: J0X03_18285, J0X03_18425.
* 2-Phosphoglycolate <=> Glycolate. 2-Phosphoglycolate + H2O <=> Glycolate + Orthophosphate (R01334, EC 3.1.3.18). Catalysed by phosphoglycolate phosphatase: J0X03_01305.
* Hydroxypyruvate <=> D-Glycerate. D-Glycerate + NADP+ <=> Hydroxypyruvate + NADPH + H+ (R01392, EC 1.1.1.79, 1.1.1.81). Catalysed by glyoxylate/hydroxypyruvate/2-ketogluconate reductase: ghrB; glyoxylate/hydroxypyruvate reductase: ghrA.
* Uridine <=> alpha-D-Ribose 1-phosphate. Uridine + Orthophosphate <=> Uracil + alpha-D-Ribose 1-phosphate (R01876, EC 2.4.2.2, 2.4.2.3). Catalysed by uridine phosphorylase: udp (J0X03_22830); purine/pyrimidine-nucleoside phosphorylase: ppnP.
* Xylitol <=> D-Xylulose. Xylitol + NAD+ <=> D-Xylulose + NADH + H+ (R01896, EC 1.1.1.9). Catalysed by D-xylulose reductase: J0X03_10470.
* D-Xylulose <=> D-Xylulose 5-phosphate. ATP + D-Xylulose <=> ADP + D-Xylulose 5-phosphate (R01639, EC 2.7.1.17). Catalysed by xylulokinase: xylB (J0X03_10465).
* Cob(II)yrinate a,c diamide <=> Adenosyl cobyrinate a,c diamide. 2 ATP + 2 Cob(II)yrinate a,c diamide + [Reduced NADPH---hemoprotein reductase] <=> 2 Triphosphate + 2 Adenosyl cobyrinate a,c diamide + [Oxidized NADPH---hemoprotein reductase] (R12184, EC 2.5.1.17). Catalysed by cob(I)alamin adenosyltransferase: cobO (J0X03_10600).
* trans-Cinnamate <=> cis-3-(3-Carboxyethenyl)-3,5-cyclohexadiene-1,2-diol. trans-Cinnamate + Oxygen + NADH + H+ <=> cis-3-(3-Carboxyethenyl)-3,5-cyclohexadiene-1,2-diol + NAD+ (R06783, EC 1.14.12.19). Catalysed by 3-phenylpropionate/trans-cinnamate dioxygenase ferredoxin reductase component: J0X03_03545.
* 3,4-Dihydroxy-L-phenylalanine <=> 4,5-seco-Dopa. 3,4-Dihydroxy-L-phenylalanine + Oxygen <=> 4,5-seco-Dopa (R08836, EC 1.13.11.-). Catalysed by 4,5-DOPA dioxygenase extradiol: ygiD (J0X03_02875).
* Coproporphyrin III <=> Fe-coproporphyrin III. Fe-coproporphyrin III + 2 H+ <=> Coproporphyrin III + Fe2+ (R11329, EC 4.99.1.9). Catalysed by protoporphyrin/coproporphyrin ferrochelatase: hemH.
* L-Leucine <=> 4-Methyl-2-oxopentanoate. L-Leucine + 2-Oxoglutarate <=> 4-Methyl-2-oxopentanoate + L-Glutamate (R01090, EC 2.6.1.42). Catalysed by branched-chain amino acid aminotransferase: J0X03_00600.
* L-Galactose <=> L-Galactono-1,4-lactone. L-Galactose + NAD+ <=> L-Galactono-1,4-lactone + NADH + H+ (R07675, EC 1.1.1.122). Catalysed by D-threo-aldose 1-dehydrogenase: J0X03_00845.
* Oxaloacetate <=> L-Aspartate. L-Aspartate + 2-Oxoglutarate <=> Oxaloacetate + L-Glutamate (R00355, EC 2.6.1.1). Catalysed by aspartate aminotransferase: J0X03_15140.
* Pyruvate <=> L-Alanine. L-Alanine + 2-Oxoglutarate <=> Pyruvate + L-Glutamate (R00258, EC 2.6.1.2). Catalysed by alanine-synthesizing transaminase: J0X03_06955.
* Glycine <=> 5-Aminolevulinate. Succinyl-CoA + Glycine <=> 5-Aminolevulinate + CoA + CO2 (R00830, EC 2.3.1.37). Catalysed by 5-aminolevulinate synthase: hemA (J0X03_14820).
* N-Acetyl-L-citrulline <=> L-Citrulline. N-Acetyl-L-citrulline + H2O <=> Acetate + L-Citrulline (R09107, EC 3.5.1.16). Catalysed by acetylornithine deacetylase: argE.
* Anthraniloyl-CoA <=> 2-Methylquinolin-4-ol. Anthraniloyl-CoA + 2 Malonyl-CoA <=> 2-Methylquinolin-4-ol + 3 CO2 + 3 CoA (R12049, EC 2.3.1.-). Catalysed by acyl carrier protein: J0X03_04070, J0X03_07615, acpP (J0X03_14405).
* Indoleglycerol phosphate <=> Indole. Indoleglycerol phosphate <=> Indole + D-Glyceraldehyde 3-phosphate (R02340, EC 4.2.1.20). Catalysed by tryptophan synthase alpha chain: trpA; tryptophan synthase beta chain: trpB.
* Acetate <=> Acetyl-CoA. ATP + Acetate + CoA <=> AMP + Diphosphate + Acetyl-CoA (R00235, EC 6.2.1.1). Catalysed by acetyl-CoA synthetase: acs (J0X03_22475).
* 5,10-Methylenetetrahydrofolate <=> 5-Methyltetrahydrofolate. 5-Methyltetrahydrofolate + NAD+ <=> 5,10-Methylenetetrahydrofolate + NADH + H+ (R07168, EC 1.5.1.54). Catalysed by methylenetetrahydrofolate reductase (NADH): metF (J0X03_00445).
* L-4-Hydroxyphenylglycine + L-Arginine + L-Serine <=> Nocardicin G. 5 ATP + 3 L-4-Hydroxyphenylglycine + L-Arginine + L-Serine + H2O <=> 5 AMP + 5 Diphosphate + Nocardicin G + L-4-Hydroxyphenylglycyl-L-arginine (R10880). Catalysed by MbtH protein: J0X03_11625, J0X03_22425.
* L-Lysine <=> Cadaverine. L-Lysine <=> Cadaverine + CO2 (R00462, EC 4.1.1.18). Catalysed by lysine decarboxylase: J0X03_04535, cadA (J0X03_04555).
* 5-Aminopentanal <=> 5-Aminopentanoate. 5-Aminopentanal + NAD+ + H2O <=> 5-Aminopentanoate + NADH + H+ (R12215, EC 1.2.1.19). Catalysed by aminobutyraldehyde dehydrogenase: J0X03_05160, patD (J0X03_05185).
* Thiamin monophosphate <=> Thiamine. Thiamin monophosphate + H2O <=> Thiamine + Orthophosphate (R02135, EC 3.1.3.1, 3.1.3.100). Catalysed by alkaline phosphatase: J0X03_02870, phoA; ribosome biogenesis GTPase / thiamine phosphate phosphatase: rsgA (J0X03_22180).
* 3-Ureidopropionate <=> beta-Alanine. 3-Ureidopropionate + H2O <=> beta-Alanine + CO2 + Ammonia (R00905, EC 3.5.1.6). Catalysed by beta-ureidopropionase / N-carbamoyl-L-amino-acid hydrolase: J0X03_11215.
* (R)-3-Ureidoisobutyrate <=> (R)-3-Amino-2-methylpropanoate. (R)-3-Ureidoisobutyrate + H2O <=> (R)-3-Amino-2-methylpropanoate + CO2 + Ammonia (R04666, EC 3.5.1.6). Catalysed by beta-ureidopropionase / N-carbamoyl-L-amino-acid hydrolase: J0X03_11215.
* L-Threonine <=> 2-Oxobutanoate. L-Threonine <=> 2-Oxobutanoate + Ammonia (R00996, EC 4.3.1.19). Catalysed by threonine dehydratase: ilvA (J0X03_00610), J0X03_23780.
* (Gal)1 (GlcNAc)2 (S)1 <=> (Gal)1 (GlcNAc)1 (S)1. G13074 + H2O <=> G01391 + N-Acetyl-D-glucosamine (R07809, EC 3.2.1.52). Catalysed by hexosaminidase: J0X03_17840, J0X03_21565.
* (Gal)1 (GlcNAc)2 (S)2 <=> (Gal)1 (GlcNAc)1 (S)1. G13073 + H2O <=> G01391 + N-Acetyl-D-glucosamine 6-sulfate (R07810, EC 3.2.1.52). Catalysed by hexosaminidase: J0X03_17840, J0X03_21565.
* 7,8-Dihydroneopterin 3'-triphosphate <=> 6-Pyruvoyltetrahydropterin. 7,8-Dihydroneopterin 3'-triphosphate <=> 6-Pyruvoyltetrahydropterin + Triphosphate (R04286, EC 4.2.3.12). Catalysed by 6-pyruvoyltetrahydropterin/6-carboxytetrahydropterin synthase: queD.
* Ammonia <=> L-Glutamine. ATP + L-Glutamate + Ammonia <=> ADP + Orthophosphate + L-Glutamine (R00253, EC 6.3.1.2). Catalysed by glutamine synthetase: glnA (J0X03_00030).
* (2R)-3-Sulfolactate <=> 3-Sulfopyruvate. (2R)-3-Sulfolactate + NAD+ <=> 3-Sulfopyruvate + NADH + H+ (R07136, EC 1.1.1.37). Catalysed by malate dehydrogenase: mdh.
* L-Aspartate 4-semialdehyde <=> L-2,4-Diaminobutanoate. L-Glutamate + L-Aspartate 4-semialdehyde <=> 2-Oxoglutarate + L-2,4-Diaminobutanoate (R06977, EC 2.6.1.76). Catalysed by diaminobutyrate-2-oxoglutarate transaminase: J0X03_11890.
* 4-Maleylacetoacetate <=> 4-Fumarylacetoacetate (R03181, EC 5.2.1.2). Catalysed by maleylacetoacetate isomerase: maiA (J0X03_07235).
* 3-Oxopropanoate <=> Acetyl-CoA. 3-Oxopropanoate + CoA + NAD+ <=> Acetyl-CoA + CO2 + NADH + H+ (R00705, EC 1.2.1.18, 1.2.1.27). Catalysed by malonate-semialdehyde dehydrogenase (acetylating) / methylmalonate-semialdehyde dehydrogenase: J0X03_00955, J0X03_21175.
* 3-Oxopropanoate <=> Acetyl-CoA. 3-Oxopropanoate + CoA + NADP+ <=> Acetyl-CoA + CO2 + NADPH + H+ (R00706, EC 1.2.1.18). Catalysed by malonate-semialdehyde dehydrogenase (acetylating) / methylmalonate-semialdehyde dehydrogenase: J0X03_00955, J0X03_21175.
* O-Phospho-L-homoserine <=> L-Threonine. O-Phospho-L-homoserine + H2O <=> L-Threonine + Orthophosphate (R01466, EC 4.2.3.1). Catalysed by threonine synthase: thrC (J0X03_20740).
* Palmitoyl-CoA <=> 3-Dehydrosphinganine. Palmitoyl-CoA + L-Serine <=> 3-Dehydrosphinganine + CoA + CO2 (R01281, EC 2.3.1.50). Catalysed by serine palmitoyltransferase: J0X03_07610.
* Reduced FMN <=> FMN. Reduced FMN + NAD+ <=> FMN + NADH + H+ (R05705, EC 1.5.1.36, 1.5.1.41). Catalysed by flavin reductase (NADH): hpaC (J0X03_21030); NAD(P)H-flavin reductase: fre (J0X03_22755).
* Acetoacetate <=> (R)-3-Hydroxybutanoate. (R)-3-Hydroxybutanoate + NAD+ <=> Acetoacetate + NADH + H+ (R01361, EC 1.1.1.30). Catalysed by 3-hydroxybutyrate dehydrogenase: J0X03_21255.
* 1-Dephospho-KDO2-lipid A <=> 1-PEtN-KDO2-lipid A. Phosphatidylethanolamine + 1-Dephospho-KDO2-lipid A <=> Diacylglycerol + 1-PEtN-KDO2-lipid A (R12202, EC 2.7.8.43). Catalysed by lipid A ethanolaminephosphotransferase: eptA (J0X03_12835).
* L-Serine <=> Pyruvate. L-Serine <=> Pyruvate + Ammonia (R00220, EC 4.3.1.17, 4.3.1.19). Catalysed by L-serine dehydratase: sdaA (J0X03_09820), J0X03_15595; threonine dehydratase: ilvA, J0X03_23780.
* 8-Amino-7-(carboxyamino)nonanoate <=> Dethiobiotin. 8-Amino-7-(carboxyamino)nonanoate + ATP <=> Dethiobiotin + ADP + Orthophosphate (R12934, EC 6.3.3.3). Catalysed by dethiobiotin synthetase: bioD.
* Decaprenol phosphate + UDP-N-acetyl-D-glucosamine <=> GlcNAc-pyrophosphoryldecaprenol. UDP-N-acetyl-D-glucosamine + Decaprenol phosphate <=> UMP + GlcNAc-pyrophosphoryldecaprenol (R12075, EC 2.7.8.35). Catalysed by UDP-GlcNAc:undecaprenyl-phosphate/decaprenyl-phosphate GlcNAc-1-phosphate transferase: wecA (J0X03_09465), wecA (J0X03_23230).
* S-Adenosyl-L-homocysteine <=> L-Homocysteine. S-Adenosyl-L-homocysteine + H2O <=> Adenosine + L-Homocysteine (R00192, EC 3.13.2.1). Catalysed by adenosylhomocysteinase: J0X03_17175.
* 1D-myo-Inositol 3-phosphate <=> myo-Inositol. 1D-myo-Inositol 3-phosphate + H2O <=> myo-Inositol + Orthophosphate (R01187, EC 3.1.3.25). Catalysed by myo-inositol-1(or 4)-monophosphatase: suhB (J0X03_05235), J0X03_11385.
* 6-Phospho-D-gluconate <=> 2-Dehydro-3-deoxy-6-phospho-D-gluconate. 6-Phospho-D-gluconate <=> 2-Dehydro-3-deoxy-6-phospho-D-gluconate + H2O (R02036, EC 4.2.1.12). Catalysed by phosphogluconate dehydratase: J0X03_01810.
* (S)-Malate <=> Pyruvate + CO2. (S)-Malate + NADP+ <=> Pyruvate + CO2 + NADPH + H+ (R00216, EC 1.1.1.40). Catalysed by malate dehydrogenase (oxaloacetate-decarboxylating)(NADP+): maeB (J0X03_06090).
* 2-Oxo-2,3-dihydrofuran-5-acetate <=> 3-Oxoadipate. 2-Oxo-2,3-dihydrofuran-5-acetate + H2O <=> 3-Oxoadipate (R02991, EC 3.1.1.24). Catalysed by 3-oxoadipate enol-lactonase / 4-carboxymuconolactone decarboxylase: pcaD (J0X03_08140).
* sn-Glycerol 3-phosphate <=> 1-Acyl-sn-glycerol 3-phosphate. sn-Glycerol 3-phosphate + Acyl-CoA <=> 1-Acyl-sn-glycerol 3-phosphate + CoA (R00851, EC 2.3.1.15). Catalysed by glycerol-3-phosphate O-acyltransferase: plsB (J0X03_01970).
* 1-Acyl-sn-glycerol 3-phosphate <=> Phosphatidate. Phosphatidate + CoA <=> 1-Acyl-sn-glycerol 3-phosphate + Acyl-CoA (R02241, EC 2.3.1.51). Catalysed by 1-acyl-sn-glycerol-3-phosphate acyltransferase: J0X03_02965.
* (S)-1-Pyrroline-5-carboxylate <=> L-Proline. L-Proline + NAD+ <=> (S)-1-Pyrroline-5-carboxylate + NADH + H+ (R01248, EC 1.5.1.2). Catalysed by pyrroline-5-carboxylate reductase: J0X03_03235.
* L-Lysine <=> N6-Hydroxy-L-lysine. L-Lysine + Oxygen + NADPH + H+ <=> N6-Hydroxy-L-lysine + NADP+ + H2O (R00448, EC 1.14.13.59). Catalysed by lysine N6-hydroxylase: J0X03_03140.
* 1,6-Anhydro-N-acetyl-beta-muramate <=> N-Acetylmuramic acid 6-phosphate. ATP + 1,6-Anhydro-N-acetyl-beta-muramate + H2O <=> ADP + N-Acetylmuramic acid 6-phosphate (R12755, EC 2.7.1.170). Catalysed by anhydro-N-acetylmuramic acid kinase: anmK (J0X03_12775).
* Prephenate <=> L-Arogenate. Oxaloacetate + L-Arogenate <=> L-Aspartate + Prephenate (R01731, EC 2.6.1.57). Catalysed by aromatic-amino-acid transaminase: J0X03_02050, J0X03_08510.
* alpha-D-Glucose 6-phosphate <=> D-Glucose 1-phosphate. D-Glucose 1-phosphate <=> alpha-D-Glucose 6-phosphate (R00959, EC 5.4.2.2). Catalysed by phosphoglucomutase: pgm.
* L-Ornithine <=> D-Ornithine (R00672, EC 5.1.1.10). Catalysed by amino-acid racemase: J0X03_06390.
* L-Arogenate <=> L-Phenylalanine. L-Arogenate <=> L-Phenylalanine + H2O + CO2 (R00691, EC 4.2.1.51, 4.2.1.91). Catalysed by cyclohexadienyl dehydratase: J0X03_02040; chorismate mutase / prephenate dehydratase: pheA.
* N-Acetyl-D-glucosamine <=> N-Acetyl-D-glucosamine 6-phosphate. ATP + N-Acetyl-D-glucosamine <=> ADP + N-Acetyl-D-glucosamine 6-phosphate (R01201, EC 2.7.1.59). Catalysed by N-acetylglucosamine kinase: nagK (J0X03_13845).
* L-Ornithine <=> Putrescine. L-Ornithine <=> Putrescine + CO2 (R00670, EC 4.1.1.17). Catalysed by ornithine decarboxylase: speF (J0X03_03170), speF (J0X03_21705).
* UDP-glucuronate <=> UDP-D-galacturonate (R01385, EC 5.1.3.6). Catalysed by UDP-glucuronate 4-epimerase: J0X03_10365.
* Hexadecanoic acid <=> Palmitoyl-CoA. ATP + Hexadecanoic acid + CoA <=> AMP + Palmitoyl-CoA + Diphosphate (R01280, EC 6.2.1.3). Catalysed by long-chain-fatty-acid---CoA ligase: fadD (J0X03_10100), J0X03_11595, J0X03_20450.
* Ubiquinone + NADH + H+ => Ubiquinol + NAD+. Ubiquinone + NADH + H+ + 4 H+ <=> Ubiquinol + NAD+ + 4 H+ (R11945, EC 7.1.1.2). Catalysed by NADH-quinone oxidoreductase subunit A: nuoA (J0X03_06965); NADH-quinone oxidoreductase subunit E: nuoE (J0X03_06980); NADH-quinone oxidoreductase subunit F: nuoF (J0X03_06985); NADH-quinone oxidoreductase subunit G: nuoG (J0X03_06990); NADH-quinone oxidoreductase subunit H: nuoH (J0X03_06995); NADH-quinone oxidoreductase subunit I: nuoI (J0X03_07000); NADH-quinone oxidoreductase subunit J: nuoJ (J0X03_07005); NADH-quinone oxidoreductase subunit K: nuoK (J0X03_07010); NADH-quinone oxidoreductase subunit L: nuoL (J0X03_07015); NADH-quinone oxidoreductase subunit M: nuoM (J0X03_07020); NADH-quinone oxidoreductase subunit N: nuoN (J0X03_07025); NADH-quinone oxidoreductase subunit C/D: nuoC (J0X03_06975).
* D-Ribose 5-phosphate <=> 5-Phospho-alpha-D-ribose 1-diphosphate. ATP + D-Ribose 5-phosphate <=> AMP + 5-Phospho-alpha-D-ribose 1-diphosphate (R01049, EC 2.7.6.1). Catalysed by ribose-phosphate pyrophosphokinase: prs (J0X03_13930).
* 2-Oxoadipate <=> Glutaryl-CoA. 2-Oxoadipate + CoA + NAD+ <=> Glutaryl-CoA + CO2 + NADH + H+ (R01933, EC 1.2.1.-). Catalysed by dihydrolipoyl dehydrogenase: J0X03_00485, lpdA; 2-oxoglutarate dehydrogenase E2 component (dihydrolipoamide succinyltransferase): odhB.
* 3-Dehydroshikimate <=> 3,4-Dihydroxybenzoate. 3-Dehydroshikimate <=> 3,4-Dihydroxybenzoate + H2O (R01627, EC 4.2.1.118). Catalysed by 3-dehydroshikimate dehydratase: J0X03_08120.
